Murein Recycling in Escherichia coli str. K-12 substr. MG1655
Subsystem of PKT (anicetdji/metabolic-modelling), a genome-scale metabolic model of Escherichia coli str. K-12 substr. MG1655. It holds 38 reactions and 40 genes.
The model file names no subsystems; reactions are grouped by the subsystem or pathway that their identifiers have in BiGG, VMH, KEGG or MetaCyc, so a group may be only a fragment of its pathway.

1. D-alanine-D-alanine dipeptidase, EC 3.4.13.22
   D-Alanyl-D-alanine + H2O → 2 D-Alanine  (cytosol)
   Genes: ddpX

2. Murein D,D-endopeptidase (murein3px4p) (periplasm)
   H2O + Two disacharide linked murein units, tripeptide crosslinked tetrapeptide (A2pm->D-ala) (middle of chain) → Two linked disacharide tetrapeptide and tripeptide murein units (uncrosslinked, middle of chain)  (periplasm)
   Genes: dacB or mepA or pbpG or mepH or mepM or mepS or ampH

3. Murein lytic transglycosylase (murein4p3p) (periplasm)
   Two linked disacharide tetrapeptide and tripeptide murein units (uncrosslinked, middle of chain) → N-Acetyl-D-glucosamine(anhydrous)N-Acetylmuramyl-tripeptide + N-Acetyl-D-glucosamine(anhydrous)N-Acetylmuramyl-tetrapeptide  (periplasm)
   Genes: mltC or slt or mltA or mltB or emtA or mltF or mltD or mltG

4. N-Acetyl-D-glucosamine(anhydrous)N-Acetylmuramyl-tripeptide amidase (periplasm)
   N-Acetyl-D-glucosamine(anhydrous)N-Acetylmuramyl-tripeptide + H2O → L-alanine-D-glutamate-meso-2,6-diaminoheptanedioate + N-Acetyl-D-glucosamine(anhydrous)N-Acetylmuramic acid  (periplasm)
   Genes: amiB or amiA or amiC or amiD

5. Tripeptide (LalaDgluMdap) transport via ABC system (periplasm)
   L-alanine-D-glutamate-meso-2,6-diaminoheptanedioate [periplasm] + ATP [cytosol] + H2O [cytosol] → L-alanine-D-glutamate-meso-2,6-diaminoheptanedioate [cytosol] + ADP [cytosol] + H+ [cytosol] + Phosphate [cytosol]
   Genes: (oppC and oppF and oppB and mppA and oppD) or (yejA and yejF and yejB and yejE) or (oppC and oppF and oppD and oppB and oppA)

6. L-alanyl-gamma-D-glutamyl-meso-diaminopimelate hydrolase
   L-alanine-D-glutamate-meso-2,6-diaminoheptanedioate + H2O → Meso-2,6-Diaminoheptanedioate + L-alanine-D-glutamate  (cytosol)
   Genes: mpaA

7. L-alanyl-gamma-glutamate epimerase, EC 5.1.1.20
   L-alanine-D-glutamate ⇌ L-alanine-L-glutamate  (cytosol)
   Genes: ycjG

8. L-alanyl-gamma-L-glutamate peptidase, EC 3.4.13.18
   L-alanine-L-glutamate + H2O → L-Alanine + L-Glutamate  (cytosol)
   Genes: pepD

9. UDP-N-acetylmuramate:L-alanyl-gamma-D-glutamyl-meso-diaminopimelate ligase
   L-alanine-D-glutamate-meso-2,6-diaminoheptanedioate + ATP + UDP-N-acetylmuramate → ADP + H+ + Phosphate + UDP-N-acetylmuramoyl-L-alanyl-D-gamma-glutamyl-meso-2,6-diaminopimelate  (cytosol)
   Genes: mpl

10. GlcNAc-anhMurNAc transport in via proton symport (periplasm)
   N-Acetyl-D-glucosamine(anhydrous)N-Acetylmuramic acid [periplasm] + H+ [periplasm] → N-Acetyl-D-glucosamine(anhydrous)N-Acetylmuramic acid [cytosol] + H+ [cytosol]
   Genes: ampG

11. N-Acetyl-D-glucosamine(anhydrous)N-Acetylmuramyl beta -1,4-N-acetylglucosaminidase
   N-Acetyl-D-glucosamine(anhydrous)N-Acetylmuramic acid + H2O → N-Acetyl-D-glucosamine + 1,6-anhydrous-N-Acetylmuramate  (cytosol)
   Genes: nagZ

12. N-acetylglucosamine kinase, EC 2.7.1.59
   N-Acetyl-D-glucosamine + ATP → N-Acetyl-D-glucosamine 6-phosphate + ADP + H+  (cytosol)
   Genes: nagK

13. 1,6-anhydrous-N-Acetylmuramate kinase
   1,6-anhydrous-N-Acetylmuramate + ATP + H2O → N-acetylmuramate 6-phosphate + ADP + H+  (cytosol)
   Genes: anmK

14. GlcNAc-anhMurNAc tripeptide transport in via proton symport (periplasm)
   N-Acetyl-D-glucosamine(anhydrous)N-Acetylmuramyl-tripeptide [periplasm] + H+ [periplasm] → N-Acetyl-D-glucosamine(anhydrous)N-Acetylmuramyl-tripeptide [cytosol] + H+ [cytosol]
   Genes: ampG

15. N-Acetyl-D-glucosamine(anhydrous)N-Acetylmuramyl-tripeptide amidase
   N-Acetyl-D-glucosamine(anhydrous)N-Acetylmuramyl-tripeptide + H2O → L-alanine-D-glutamate-meso-2,6-diaminoheptanedioate + N-Acetyl-D-glucosamine(anhydrous)N-Acetylmuramic acid  (cytosol)
   Genes: ampD

16. N-Acetyl-D-glucosamine(anhydrous)N-Acetylmuramyl-tripeptide beta -1,4-N-acetylglucosaminidase
   N-Acetyl-D-glucosamine(anhydrous)N-Acetylmuramyl-tripeptide + H2O → N-Acetyl-D-glucosamine + 1,6-anhydrous-N-Acetylmuramyl-tripeptide  (cytosol)
   Genes: nagZ

17. Anhydrous-N-Acetylmuramyl-tripeptide amidase
   1,6-anhydrous-N-Acetylmuramyl-tripeptide + H2O → L-alanine-D-glutamate-meso-2,6-diaminoheptanedioate + 1,6-anhydrous-N-Acetylmuramate  (cytosol)
   Genes: ampD

18. N-Acetyl-D-glucosamine(anhydrous)N-Acetylmuramyl-tetrapeptide amidase (periplasm)
   N-Acetyl-D-glucosamine(anhydrous)N-Acetylmuramyl-tetrapeptide + H2O → L-alanine-D-glutamate-meso-2,6-diaminoheptanedioate-D-alanine + N-Acetyl-D-glucosamine(anhydrous)N-Acetylmuramic acid  (periplasm)
   Genes: amiC or amiB or amiA or amiD

19. Tetrapeptide L,D-carboxypeptidase (periplasm)
   L-alanine-D-glutamate-meso-2,6-diaminoheptanedioate-D-alanine + H2O → L-alanine-D-glutamate-meso-2,6-diaminoheptanedioate + D-Alanine  (periplasm)
   Genes: mepS

20. Tetrapeptide (LalaDgluMdapDala) transport via ABC system (periplasm)
   L-alanine-D-glutamate-meso-2,6-diaminoheptanedioate-D-alanine [periplasm] + ATP [cytosol] + H2O [cytosol] → L-alanine-D-glutamate-meso-2,6-diaminoheptanedioate-D-alanine [cytosol] + ADP [cytosol] + H+ [cytosol] + Phosphate [cytosol]
   Genes: (oppA and oppF and oppB and oppC and oppD) or (yejA and yejF and yejB and yejE)

21. Tetrapeptide L,D-carboxypeptidase
   L-alanine-D-glutamate-meso-2,6-diaminoheptanedioate-D-alanine + H2O → L-alanine-D-glutamate-meso-2,6-diaminoheptanedioate + D-Alanine  (cytosol)
   Genes: ldcA

22. UDP-N-acetylmuramate:L-alanyl-gamma-D-glutamyl-meso-diaminopimelate-D-alanine ligase
   L-alanine-D-glutamate-meso-2,6-diaminoheptanedioate-D-alanine + ATP + UDP-N-acetylmuramate → ADP + H+ + Phosphate + UDP-N-acetylmuramoyl-L-alanyl-D-gamma-glutamyl-meso-2,6-diaminopimelate-D-alanine  (cytosol)
   Genes: mpl

23. UDP-N-acetylmuramoyl-L-alanyl-D-gamma-glutamyl-meso-2,6-diaminopimelate-D-alanine L,D-carboxypeptidase
   H2O + UDP-N-acetylmuramoyl-L-alanyl-D-gamma-glutamyl-meso-2,6-diaminopimelate-D-alanine → D-Alanine + UDP-N-acetylmuramoyl-L-alanyl-D-gamma-glutamyl-meso-2,6-diaminopimelate  (cytosol)
   Genes: ldcA

24. N-Acetyl-D-glucosamine(anhydrous)N-Acetylmuramyl-tetrapeptide L,D-carboxypeptidase (periplasmic)
   N-Acetyl-D-glucosamine(anhydrous)N-Acetylmuramyl-tetrapeptide + H2O → D-Alanine + N-Acetyl-D-glucosamine(anhydrous)N-Acetylmuramyl-tripeptide  (periplasm)
   Genes: mepS

25. GlcNAc-anhMurNAc tetrapeptide transport in via proton symport (periplasm)
   N-Acetyl-D-glucosamine(anhydrous)N-Acetylmuramyl-tetrapeptide [periplasm] + H+ [periplasm] → N-Acetyl-D-glucosamine(anhydrous)N-Acetylmuramyl-tetrapeptide [cytosol] + H+ [cytosol]
   Genes: ampG

26. N-Acetyl-D-glucosamine(anhydrous)N-Acetylmuramyl-tetrapeptide amidase
   N-Acetyl-D-glucosamine(anhydrous)N-Acetylmuramyl-tetrapeptide + H2O → L-alanine-D-glutamate-meso-2,6-diaminoheptanedioate-D-alanine + N-Acetyl-D-glucosamine(anhydrous)N-Acetylmuramic acid  (cytosol)
   Genes: ampD

27. N-Acetyl-D-glucosamine(anhydrous)N-Acetylmuramyl-tetrapeptide L,D-carboxypeptidase
   N-Acetyl-D-glucosamine(anhydrous)N-Acetylmuramyl-tetrapeptide + H2O → D-Alanine + N-Acetyl-D-glucosamine(anhydrous)N-Acetylmuramyl-tripeptide  (cytosol)
   Genes: ldcA

28. N-Acetyl-D-glucosamine(anhydrous)N-Acetylmuramyl-tetrapeptide beta -1,4-N-acetylglucosaminidase
   N-Acetyl-D-glucosamine(anhydrous)N-Acetylmuramyl-tetrapeptide + H2O → N-Acetyl-D-glucosamine + 1,6-anhydrous-N-Acetylmuramyl-tetrapeptide  (cytosol)
   Genes: nagZ

29. Anhydrous-N-Acetylmuramyl-tetrapeptide amidase
   1,6-anhydrous-N-Acetylmuramyl-tetrapeptide + H2O → L-alanine-D-glutamate-meso-2,6-diaminoheptanedioate-D-alanine + 1,6-anhydrous-N-Acetylmuramate  (cytosol)
   Genes: ampD

30. Anhydrous-N-Acetylmuramyl-tetrapeptide L,D-carboxypeptidase
   1,6-anhydrous-N-Acetylmuramyl-tetrapeptide + H2O → D-Alanine + 1,6-anhydrous-N-Acetylmuramyl-tripeptide  (cytosol)
   Genes: ldcA

31. Murein D,D-endopeptidase (murein5px4p) (periplasm)
   H2O + Two disacharide linked murein units, pentapeptide crosslinked tetrapeptide (A2pm->D-ala) (middle of chain) → Two linked disacharide pentapeptide and tetrapeptide murein units (uncrosslinked, middle of chain)  (periplasm)
   Genes: dacB or mepA or pbpG or mepS or ampH or mepH or mepM

32. Murein D,D-endopeptidase (murein4px4px4p) (periplasm)
   H2O + Three disacharide linked murein units (tetrapeptide crosslinked tetrapeptide (A2pm->D-ala) & tetrapeptide corsslinked tetrapeptide (A2pm->D-ala)) (middle of chain) → Three disacharide linked murein units (tetrapeptide crosslinked tetrapeptide (A2pm->D-ala), one uncrosslinked tetrapaptide) (middle of chain)  (periplasm)
   Genes: dacB or mepA or pbpG or ampH or mepS or mepH or mepM

33. Murein lytic transglycosylase (murein4px4p4p) (periplasm)
   Three disacharide linked murein units (tetrapeptide crosslinked tetrapeptide (A2pm->D-ala), one uncrosslinked tetrapaptide) (middle of chain) → N-Acetyl-D-glucosamine(anhydrous)N-Acetylmuramyl-tetrapeptide + Two disacharide linked murein units, tetrapeptide corsslinked tetrapeptide (A2pm->D-ala) (middle of chain)  (periplasm)
   Genes: slt or mltA or mltB or emtA or mltC or mltF or mltD or mltG

34. Murein D,D-endopeptidase (murein4px4p) (periplasm)
   H2O + Two disacharide linked murein units, tetrapeptide corsslinked tetrapeptide (A2pm->D-ala) (middle of chain) → Two linked disacharide tetrapeptide murein units (uncrosslinked, middle of chain)  (periplasm)
   Genes: dacB or mepA or pbpG or mepH or mepM or mepS or ampH

35. Murein lytic transglycosylase (murein4p4p) (periplasm)
   Two linked disacharide tetrapeptide murein units (uncrosslinked, middle of chain) → 2 N-Acetyl-D-glucosamine(anhydrous)N-Acetylmuramyl-tetrapeptide  (periplasm)
   Genes: mltC or slt or mltA or mltB or emtA or mltF or mltD or mltG

36. Murein L,D-endopeptidase (murein3px3p) (periplasm)
   H2O + Two disacharide linked murein units, tripeptide crosslinked tripeptide (A2pm->A2pm) (middle of chain) → Two linked disacharide tripeptide murein units (uncrosslinked, middle of chain)  (periplasm)
   Genes: mepA

37. Murein lytic transglycosylase (murein3p3p) (periplasm)
   Two linked disacharide tripeptide murein units (uncrosslinked, middle of chain) → 2 N-Acetyl-D-glucosamine(anhydrous)N-Acetylmuramyl-tripeptide  (periplasm)
   Genes: slt or mltA or mltB or emtA or mltC or mltF or mltD or mltG

38. Murein L,D-endopeptidase (murein5px3p) (periplasm)
   H2O + Two disacharide linked murein units, pentapeptide corsslinked tripeptide (A2pm->A2pm) (middle of chain) → Two linked disacharide pentapeptide and tripeptide murein units (uncrosslinked, middle of chain)  (periplasm)
   Genes: mepA